Pathway: Fatty acid degradation - Zymomonas mobilis subsp. mobilis ATCC 10988
KEGG pathway zmm00071
Organism: Zymomonas mobilis subsp. mobilis ATCC 10988 (Prokaryotes > Bacteria > Alphaproteobacteria > Zymomonas)
Derived from the reference map by orthology, which does not show that the pathway is active here.
Class: Metabolism > Lipid metabolism

## Reactions
* Palmitoyl-CoA => trans-Hexadec-2-enoyl-CoA. Palmitoyl-CoA + FAD <=> trans-Hexadec-2-enoyl-CoA + FADH2 (R01279, EC 1.3.8.7). Catalysed by acyl-CoA dehydrogenase: Zmob_1012.
* Tetradecanoyl-CoA => trans-Tetradec-2-enoyl-CoA. Tetradecanoyl-CoA + FAD <=> trans-Tetradec-2-enoyl-CoA + FADH2 (R03990, EC 1.3.8.7). Catalysed by acyl-CoA dehydrogenase: Zmob_1012.
* Lauroyl-CoA => 2-trans-Dodecenoyl-CoA. Lauroyl-CoA + FAD <=> 2-trans-Dodecenoyl-CoA + FADH2 (R03857, EC 1.3.8.7). Catalysed by acyl-CoA dehydrogenase: Zmob_1012.
* Decanoyl-CoA => trans-Dec-2-enoyl-CoA. Decanoyl-CoA + FAD <=> trans-Dec-2-enoyl-CoA + FADH2 (R04754, EC 1.3.8.7). Catalysed by acyl-CoA dehydrogenase: Zmob_1012.
* Octanoyl-CoA => trans-Oct-2-enoyl-CoA. Octanoyl-CoA + FAD <=> trans-Oct-2-enoyl-CoA + FADH2 (R03777, EC 1.3.8.7). Catalysed by acyl-CoA dehydrogenase: Zmob_1012.
* Hexanoyl-CoA => trans-Hex-2-enoyl-CoA. Hexanoyl-CoA + FAD <=> trans-Hex-2-enoyl-CoA + FADH2 (R04751, EC 1.3.8.7). Catalysed by acyl-CoA dehydrogenase: Zmob_1012.
* Butanoyl-CoA => Crotonoyl-CoA. Butanoyl-CoA + FAD <=> FADH2 + Crotonoyl-CoA (R01175, EC 1.3.8.7). Catalysed by acyl-CoA dehydrogenase: Zmob_1012.
* Primary alcohol <=> Aldehyde. Primary alcohol + NAD+ <=> Aldehyde + NADH + H+ (R00623, EC 1.1.1.1). Catalysed by S-(hydroxymethyl)glutathione dehydrogenase / alcohol dehydrogenase: Zmob_1418; alcohol dehydrogenase, propanol-preferring: Zmob_0100; alcohol dehydrogenase: Zmob_1541.
